Pyrimidine metabolism in Streptomyces venezuelae
Subsystem of 54571.0 (lanl/friendlyNets), a genome-scale metabolic model of Streptomyces venezuelae. It holds 63 reactions and 41 genes.
The model file names no subsystems; reactions are grouped by the subsystem or pathway that their identifiers have in BiGG, VMH, KEGG or MetaCyc, so a group may be only a fragment of its pathway.

- ATP + CMP + H+ ⇌ ADP + CDP in the cytosol. ATP:CMP phosphotransferase (EC 2.7.4.14, 2.7.4.25), encoded by WP_051025844.1.
- CDP + trdrd → H2O + dCDP + trdox in the cytosol. 2'-Deoxycytidine diphosphate:oxidized-thioredoxin 2'-oxidoreductase (EC 1.17.4.1), encoded by WP_015036063.1 or WP_015036062.1.
- dCDP + ATP ⇌ dCTP + ADP in the cytosol. ATP:dCDP phosphotransferase (EC 2.7.4.6), encoded by WP_015033594.1.
- Cytidine + dCTP ⇌ CMP + H+ + dCDP in the cytosol. dCTP:cytidine 5'-phosphotransferase (EC 2.7.1.48), encoded by WP_015032813.1.
- dCMP + ATP + H+ ⇌ ADP + dCDP in the cytosol. ATP:dCMP phosphotransferase (EC 2.7.4.14, 2.7.4.25), encoded by WP_051025844.1.
- Uridine + dCTP ⇌ H+ + UMP + dCDP in the cytosol. dCTP:uridine 5'-phosphotransferase (EC 2.7.1.48), encoded by WP_015032813.1.
- dATP + Uridine ⇌ dADP + H+ + UMP in the cytosol. dATP:uridine 5'-phosphotransferase (EC 2.7.1.48), encoded by WP_015032813.1.
- H2O + UMP → Phosphate + Uridine in the cytosol. Uridine 5'-monophosphate phosphohydrolase (EC 3.1.3.5), encoded by WP_015037245.1 or WP_015035107.1 or WP_015034098.1 or WP_015034408.1.
- Uridine + TTP → H+ + UMP + dTDP in the cytosol. dTTP:uridine 5'-phosphotransferase (EC 2.7.1.48), encoded by WP_015032813.1.
- dGTP + Uridine ⇌ H+ + UMP + dGDP in the cytosol. dGTP:uridine 5'-phosphotransferase (EC 2.7.1.48), encoded by WP_015032813.1.
- ATP + H+ + UMP ⇌ ADP + UDP in the cytosol. ATP:UMP phosphotransferase (EC 2.7.4.14, 2.7.4.22, 2.7.4.4), encoded by WP_015036487.1.
- Uridine + dUTP ⇌ H+ + UMP + dUDP in the cytosol. dUTP:uridine 5'-phosphotransferase (EC 2.7.1.48), encoded by WP_015032813.1.
- dUTP + Cytidine ⇌ dUDP + CMP + H+ in the cytosol. dUTP:cytidine 5'-phosphotransferase (EC 2.7.1.48), encoded by WP_015032813.1.
- ATP + dUDP ⇌ ADP + dUTP in the cytosol. ATP:dUDP phosphotransferase (EC 2.7.4.6), encoded by WP_015033594.1.
- H2O + dUTP → PPi + 2 H+ + dUMP in the cytosol. dUTP nucleotidohydrolase (EC 3.6.1.19, 3.6.1.23), encoded by WP_181399485.1.
- ATP + H+ + dUMP ⇌ ADP + dUDP in the cytosol. ATP:dUMP phosphotransferase (EC 2.7.4.4, 2.7.4.9), encoded by WP_015034509.1.
- H2O + dUMP → Phosphate + Deoxyuridine in the cytosol. 2'-Deoxyuridine 5'-monophosphate phosphohydrolase (EC 3.1.3.5), encoded by WP_015034098.1 or WP_015034408.1 or WP_015037245.1 or WP_015035107.1.
- Deoxyuridine + ATP → dUMP + ADP + H+ in the cytosol. ATP:deoxyuridine 5'-phosphotransferase (EC 2.7.1.21), encoded by WP_015036702.1.
- Phosphate + Deoxyuridine ⇌ Uracil + deoxyribose-1-phosphate in the cytosol. deoxyuridine:orthophosphate 2-deoxy-D-ribosyltransferase (EC 2.4.2.1, 2.4.2.23, 2.4.2.3), encoded by WP_015035745.1 or WP_015035773.1.
- Uracil + PRPP → PPi + H+ + UMP in the cytosol. UMP:diphosphate phospho-alpha-D-ribosyltransferase (EC 2.4.2.9), encoded by WP_015032293.1 and WP_015034991.1.
- Phosphate + Uridine ⇌ Uracil + Ribose 1-phosphate in the cytosol. Uridine:phosphate alpha-D-ribosyltransferase (EC 2.4.2.2, 2.4.2.3), encoded by WP_015035745.1.
- O2 + Uracil + FMNH2 → (2Z)-3-(carbamoylamino)prop-2-eneperoxoic acid + FMN in the cytosol. uracil,FMNH2:oxygen oxidoreductase (uracil hydroxylating, ring-opening) (EC 1.14.99.46), no gene assigned.
- NADH + (2Z)-3-(carbamoylamino)prop-2-eneperoxoic acid → H2O + NAD + (2Z)-3-(carbamoylamino)prop-2-enoate in the cytosol. R09981, no gene assigned.
- (2Z)-3-(carbamoylamino)prop-2-enoate + H2O → (2Z)-3-aminoprop-2-enoate + H+ + Carbamate in the cytosol. Ureidoacrylate amidohydrolase (EC 3.5.1.110), no gene assigned.
- H2O + H+ + (2Z)-3-aminoprop-2-enoate → NH3 + 3-Oxopropanoate in the cytosol. R09983 (EC 3.5.1.-), no gene assigned.
- Phosphate + Cytidine ⇌ Cytosine + Ribose 1-phosphate in the cytosol. Cytidine:orthophosphate alpha-D-ribosyltransferase (EC 2.4.2.2), encoded by WP_015035745.1.
- Cytosine + H2O + H+ → Uracil + NH3 in the cytosol. Cytosine aminohydrolase (EC 3.5.4.1), encoded by WP_041662519.1 or WP_015035524.1 or WP_015038263.1 or WP_041662766.1.
- Thymidine + Phosphate ⇌ Thymine + deoxyribose-1-phosphate in the cytosol. thymidine:phosphate deoxy-alpha-D-ribosyltransferase (EC 2.4.2.2, 2.4.2.4), encoded by WP_015035745.1.
- dGTP + Cytidine ⇌ CMP + H+ + dGDP in the cytosol. dGTP:cytidine 5'-phosphotransferase (EC 2.7.1.48), encoded by WP_015032813.1.
- ATP + dTDP ⇌ ADP + TTP in the cytosol. ATP:dTDP phosphotransferase (EC 2.7.4.6), encoded by WP_015033594.1.
- TTP + Cytidine → CMP + H+ + dTDP in the cytosol. dTTP:cytidine 5'-phosphotransferase (EC 2.7.1.48), encoded by WP_015032813.1.
- ATP + H+ + dTMP ⇌ ADP + dTDP in the cytosol. ATP:dTMP phosphotransferase (EC 2.7.4.12, 2.7.4.13, 2.7.4.9), encoded by WP_015034509.1.
- UTP + Uridine → UDP + H+ + UMP in the cytosol. UTP:uridine 5'-phosphotransferase (EC 2.7.1.48), encoded by WP_015032813.1.
- dATP + Cytidine ⇌ CMP + H+ + dADP in the cytosol. dATP:cytidine 5'-phosphotransferase (EC 2.7.1.48), encoded by WP_015032813.1.
- H2O + H+ + dCTP → NH3 + dUTP in the cytosol. dCTP aminohydrolase (EC 3.5.4.13), encoded by WP_015037243.1.
- 2 H2O + dCTP → PPi + NH3 + H+ + dUMP in the cytosol. dCTP aminohydrolase (dUMP-forming) (EC 3.5.4.30), encoded by WP_015037244.1 or WP_017240230.1.
- NADPH + H+ + trdox ⇌ NADP + trdrd in the cytosol. NADPH:oxidized-thioredoxin oxidoreductase (EC 1.6.4.5, 1.8.1.9), encoded by WP_015038157.1 or WP_015031782.1 or WP_015031822.1 or WP_015034866.1.
- UDP + trdrd → H2O + dUDP + trdox in the cytosol. 2'-Deoxyuridine 5'-diphosphate:oxidized-thioredoxin 2'-oxidoreductase (EC 1.17.4.1), encoded by WP_015036063.1 or WP_015036062.1.
- ATP + CDP ⇌ ADP + CTP in the cytosol. ATP:CDP phosphotransferase (EC 2.7.4.6), encoded by WP_015033594.1.
- H2O + CTP + H+ → NH3 + UTP in the cytosol. CTP aminohydrolase (EC 3.5.4.13), encoded by WP_015037243.1.
- H2O + UTP → PPi + 2 H+ + UMP in the cytosol. Uridine triphosphate pyrophosphohydrolase (EC 3.6.1.19, 3.6.1.8), encoded by WP_015034106.1.
- H2O + ATP + L-Glutamine + UTP → ADP + Phosphate + L-Glutamate + CTP + 2 H+ in the cytosol. UTP:L-glutamine amido-ligase (ADP-forming) (EC 6.3.4.2), encoded by WP_041662204.1 or WP_015037066.1.
- H2O + CTP → PPi + CMP + 2 H+ in the cytosol. CTP diphosphohydrolase (diphosphate-forming) (EC 3.6.1.-, 3.6.1.65, 3.6.1.8), encoded by WP_015034106.1.
- ATP + NH3 + UTP → ADP + Phosphate + CTP + 2 H+ in the cytosol. UTP:ammonia ligase(ADP-forming) (EC 6.3.4.2), encoded by WP_041662204.1 or WP_015037066.1.
- ATP + UDP ⇌ ADP + UTP in the cytosol. ATP:UDP phosphotransferase (EC 2.7.4.6), encoded by WP_015033594.1.
- 2'-Deoxy-5-hydroxymethylcytidine-5'-diphosphate + ATP → 2'-Deoxy-5-hydroxymethylcytidine-5'-triphosphate + ADP in the cytosol. ATP:2'-deoxy-5-hydroxymethylcytidine-5'-diphosphate phosphotransferase (EC 2.7.4.6), encoded by WP_015033594.1.
- H2O + dCMP → Deoxycytidine + Phosphate in the cytosol. 2'-Deoxycytidine 5'-monophosphate phosphohydrolase (EC 3.1.3.-, 3.1.3.5), encoded by WP_015034098.1 or WP_015034408.1 or WP_015037245.1 or WP_015035107.1.
- H2O + H+ + Deoxycytidine → NH3 + Deoxyuridine in the cytosol. Deoxycytidine aminohydrolase (EC 3.5.4.14, 3.5.4.5), encoded by WP_015035744.1.
- PRPP + Orotate → PPi + H+ + Orotidylic acid in the cytosol. Orotidine-5'-phosphate:diphosphate phospho-alpha-D-ribosyl-transferase (EC 2.4.2.10), encoded by WP_015034616.1.
- Orotidylic acid + H+ → UMP + CO2 in the cytosol. orotidine-5'-phosphate carboxy-lyase (UMP-forming) (EC 4.1.1.23), encoded by WP_015032286.1.
- H2O + S-Dihydroorotate ⇌ N-Carbamoyl-L-aspartate + H+ in the cytosol. (S)-Dihydroorotate amidohydrolase (EC 3.5.2.3), encoded by WP_015032291.1.
- 2',3'-Cyclic CMP + H2O → 3'-CMP + H+ in the cytosol. 2',3'-Cyclic CMP 3'-nucleotidohydrolase (EC 3.1.4.16), encoded by WP_015032847.1.
- H2O + CMP → Phosphate + Cytidine in the cytosol. Cytidine-5'-monophosphate phosphohydrolase (EC 3.1.3.5, 3.1.3.91), encoded by WP_015034098.1 or WP_015034408.1 or WP_015037245.1 or WP_015035107.1.
- H2O + H+ + Cytidine → NH3 + Uridine in the cytosol. Cytidine aminohydrolase (EC 3.5.4.5), encoded by WP_015035744.1.
- 2',3'-Cyclic UMP + H2O → 3'-UMP + H+ in the cytosol. 2',3'-Cyclic UMP 3'-nucleotidohydrolase (EC 3.1.4.16), encoded by WP_015032847.1.
- 5-Methylcytosine + H2O + H+ → NH3 + Thymine in the cytosol. 5-Methylcytosine aminohydrolase (EC 3.5.4.1), encoded by WP_041662519.1 or WP_015035524.1 or WP_015038263.1 or WP_041662766.1.
- UppppU + H2O → UTP + H+ + UMP in the cytosol. P1,P4-bis(5'-uridyl)-tetraphosphate uridylohydrolase (EC 3.6.1.17), encoded by WP_041662374.1.
- H2O + 2 ATP + L-Glutamine + H2CO3 → 2 ADP + Phosphate + L-Glutamate + 2 H+ + Carbamoylphosphate in the cytosol. hydrogen-carbonate:L-glutamine amido-ligase (ADP-forming, carbamate-phosphorylating) (EC 6.3.5.5), encoded by WP_015032288.1 and WP_015032289.1.
- L-Aspartate + Carbamoylphosphate → Phosphate + H+ + N-Carbamoyl-L-aspartate in the cytosol. Carbamoyl-phosphate:L-aspartate carbamoyltransferase (EC 2.1.3.2), encoded by WP_015032292.1.
- Hydrouracil + H2O → 3-Ureidopropanoate + H+ in the cytosol. 5,6-Dihydrouracil amidohydrolase (EC 3.5.2.2), encoded by WP_015037347.1.
- Dihydrothymine + H2O → 3-Ureidoisobutyrate + H+ in the cytosol. 5,6-Dihydrothymine amidohydrolase (EC 3.5.2.2), encoded by WP_015037347.1.
- dTMP + H2O → Phosphate + Thymidine in the cytosol. Thymidylate 5'-phosphohydrolase (EC 3.1.3.35, 3.1.3.5), encoded by WP_015034098.1 or WP_015034408.1 or WP_015037245.1 or WP_015035107.1.
- ATP + Thymidine → ADP + H+ + dTMP in the cytosol. ATP:thymidine 5'-phosphotransferase (EC 2.7.1.21), encoded by WP_015036702.1.